One subsystem of AUG25_reduced_model_CF_WT_P4_Bio142 (LewisLabUCSD/iCHO3K), a genome-scale metabolic model of an organism or community that the file does not name: 1237 reactions and 123 genes (part 5 of 7).

739. Long-Chain-Fatty-Acid Coenzyme A Ligase
   atp c10h12n5o13p3 + CoA + 13z-eicosenoic acid <=> amp c10h12n5o7p + diphosphate + 13z-eicosenoyl coenzyme a  (cytosol)
   Genes: Acsl4 or Acsbg1 or Acsl3 or Acsbg2 or Slc27a2 or Acsl1 or Acsl6 or Acsl5

740. Palmitoyl Coenzyme A Hydrolase
   h2o + 13z-eicosenoyl coenzyme a => H+ + CoA + 13z-eicosenoic acid  (cytosol)
   Genes: LOC100753222 or LOC100753824 or Acot7 or Baat or LOC100756541 or Them5 or Them4 or LOC100772859 or LOC100773433 or LOC118238884

741. Fatty-Acid Synthase
   H+ + malonyl-[acyl-carrier protein] + tridecanoyl-acp => co2 + acyl carrier protein + 3-oxopentadecanoyl-acp  (cytosol)
   Genes: Fasn

742. Fatty-Acid Synthase
   H+ + NADPH + 3-oxopentadecanoyl-acp => NADP+ + 3-hydroxypentadecanoyl-acp  (cytosol)
   Genes: Fasn

743. Fatty-Acid Synthase
   3-hydroxypentadecanoyl-acp => h2o + (2e)-pentadecenoyl-acp  (cytosol)
   Genes: Fasn

744. Fatty-Acid Synthase
   H+ + NADPH + (2e)-pentadecenoyl-acp => NADP+ + pentadecanoyl-acp  (cytosol)
   Genes: Fasn

745. Oleoyl-[Acyl-Carrier-Protein] Hydrolase
   h2o + pentadecanoyl-acp => pentadecanoate c150 c15h29o2 + acyl carrier protein  (cytosol)
   Genes: Olah or Fasn

746. fatty-acid--CoA ligase
   atp c10h12n5o13p3 + CoA + pentadecanoate c150 c15h29o2 => amp c10h12n5o7p + diphosphate + pentadecanoyl coenzyme a  (cytosol)
   Genes: Acsl3

747. Palmitoyl Coenzyme A Hydrolase
   h2o + pentadecanoyl coenzyme a => H+ + CoA + pentadecanoate c150 c15h29o2  (cytosol)
   Genes: LOC100753222 or LOC100753824 or Acot7 or Baat or LOC100756541 or Them5 or Them4 or LOC100772859 or LOC100773433 or LOC118238884

748. Fatty-Acid Synthase
   H+ + malonyl-[acyl-carrier protein] + pentadecanoyl-acp => co2 + acyl carrier protein + 3-oxoheptadecanoyl-acp  (cytosol)
   Genes: Fasn

749. Fatty-Acid Synthase
   H+ + NADPH + 3-oxoheptadecanoyl-acp => NADP+ + 3-hydroxyheptadecanoyl-acp  (cytosol)
   Genes: Fasn

750. Fatty-Acid Synthase
   3-hydroxyheptadecanoyl-acp => h2o + (2e)-heptadecenoyl-acp  (cytosol)
   Genes: Fasn

751. Fatty-Acid Synthase
   H+ + NADPH + (2e)-heptadecenoyl-acp => NADP+ + heptadecanoyl-acp  (cytosol)
   Genes: Fasn

752. Oleoyl-[Acyl-Carrier-Protein] Hydrolase
   h2o + heptadecanoyl-acp => heptadecanoate c170 c17h33o2 + acyl carrier protein  (cytosol)
   Genes: Olah or Fasn

753. fatty-acid--CoA ligase
   atp c10h12n5o13p3 + CoA + heptadecanoate c170 c17h33o2 => amp c10h12n5o7p + diphosphate + heptadecanoyl coa  (cytosol)
   Genes: Acsl1 or Acsl3 or Acsbg1 or Acsl4 or Acsl6 or LOC100772169 or Acsbg2 or Acsl5 or LOC100773414 or Slc27a3

754. Palmitoyl Coenzyme A Hydrolase
   h2o + heptadecanoyl coa => H+ + CoA + heptadecanoate c170 c17h33o2  (cytosol)
   Genes: LOC100753222 or LOC100753824 or Acot7 or Baat or LOC100756541 or Them5 or Them4 or LOC100772859 or LOC100773433 or LOC118238884

755. Very-Long-Chain 3-Oxoacyl Coenzyme A Synthase
   H+ + malonyl coa c24h33n7o19p3s + heptadecanoyl coa => co2 + CoA + 3-oxononadecanoyl coenzyme a  (cytosol)
   Genes: Elovl5 or Elovl1 or Elovl4 or Elovl3 or Elovl7 or LOC100763438 or Elovl2

756. Very-Long-Chain 3-Oxoacyl Coenzyme A Reductase
   H+ + NADPH + 3-oxononadecanoyl coenzyme a => NADP+ + 3-hydroxynonadecanoyl coenzyme a  (cytosol)
   Genes: Hsd17b12

757. Very-Long-Chain (3R)-3-Hydroxyacyl Coenzyme A Dehydratase
   3-hydroxynonadecanoyl coenzyme a => h2o + (2e)-nonadecenoyl coenzyme a  (cytosol)
   Genes: Hacd3 or Higd2a or Hacd1 or Hacd4 or Hacd2

758. Very-Long-Chain Enoyl Coenzyme A Reductase
   H+ + NADPH + (2e)-nonadecenoyl coenzyme a => NADP+ + nonadecanoyl coenzyme a  (cytosol)
   Genes: Tecr or Tecrl

759. Fatty-Acid Synthase
   H+ + NADPH + 3-oxopentanoyl-acp => NADP+ + 3-hydroxypentanoyl-acp  (cytosol)
   Genes: Fasn

760. Fatty-Acid Synthase
   3-hydroxypentanoyl-acp => h2o + (2e)-pentenoyl-acp  (cytosol)
   Genes: Fasn

761. Fatty-Acid Synthase
   H+ + NADPH + (2e)-pentenoyl-acp => NADP+ + pentanoyl-acp  (cytosol)
   Genes: Fasn

762. 3-oxoacyl-[acyl-carrier-protein] reductase (n-C4:0), EC 1.1.1.100
   H+ + NADPH + acetoacetyl-acp => NADP+ + (r)-3-hydroxybutanoyl-[acyl-carrier protein]  (cytosol)
   Genes: Fasn

763. (3R)-3-Hydroxybutanoyl-[Acyl-Carrier-Protein] Hydro-Lyase Fatty Acid Biosynthesis, EC 4.2.1.58
   (r)-3-hydroxybutanoyl-[acyl-carrier protein] => h2o + but-2-enoyl-[acyl-carrier protein]  (cytosol)
   Genes: Fasn

764. enoyl-[acyl-carrier-protein] reductase (NADPH) (n-C4:0), EC 2.3.1.86
   H+ + NADPH + but-2-enoyl-[acyl-carrier protein] => NADP+ + butyryl-acp (n-c4:0acp)  (cytosol)
   Genes: Fasn

765. fatty acid biosynthesis (n-C8:0ACP), lumped reaction
   9 H+ + 6 NADPH + 3 malonyl coa c24h33n7o19p3s + acetyl-acp => 3 h2o + 3 co2 + 6 NADP+ + 3 CoA + octanoyl-acp  (cytosol)
   Genes: Fasn

766. Fatty Acyl Coenzyme A Synthase (N-C10:0CoA), EC 2.3.1.86
   3 H+ + 2 NADPH + octenoyl coenzyme a + malonyl coa c24h33n7o19p3s => h2o + co2 + 2 NADP+ + CoA + decanoyl-coa (n-c10:0coa)  (cytosol)
   Genes: Fasn or ((Fasn and LOC100763438) and Elovl5 and Elovl2)

767. acyl-CoA thioesterase (C10:0)
   h2o + decanoyl-coa (n-c10:0coa) => H+ + CoA + decanoate (n-c10:0)  (cytosol)
   Genes: Acot7 or Acot13 or Them4

768. fatty-acid--CoA ligase (n-C10:0)
   atp c10h12n5o13p3 + CoA + decanoate (n-c10:0) => amp c10h12n5o7p + diphosphate + decanoyl-coa (n-c10:0coa)  (cytosol)
   Genes: Acsl1 or Acsl3

769. Fatty-Acyl Coenzyme A Synthase (N-C12:0CoA), EC 2.3.1.86
   3 H+ + 2 NADPH + malonyl coa c24h33n7o19p3s + decanoyl-coa (n-c10:0coa) => h2o + co2 + 2 NADP+ + CoA + dodecanoyl-coa (n-c12:0coa)  (cytosol)
   Genes: Fasn or ((Fasn and LOC100763438) and Elovl5 and Elovl2)

770. Fatty Acyl Coenzyme A Synthase (N-C8:0CoA), Lumped Reaction, EC 2.3.1.86
   9 H+ + 6 NADPH + acetyl-coa + 3 malonyl coa c24h33n7o19p3s => 3 h2o + 3 co2 + 6 NADP+ + 3 CoA + octenoyl coenzyme a  (cytosol)
   Genes: Fasn

771. acyl-CoA thioesterase (C8:0)
   h2o + octenoyl coenzyme a => H+ + CoA + octanoate (n-c8:0)  (cytosol)
   Genes: Acot7 or Acot13

772. fatty-acid--CoA ligase (octanoate)
   atp c10h12n5o13p3 + CoA + octanoate (n-c8:0) => amp c10h12n5o7p + diphosphate + octenoyl coenzyme a  (cytosol)
   Genes: LOC100767739 or LOC100767354 or Acsm3 or Acsf2

773. GapFill-R03778
   acetyl-coa + octenoyl coenzyme a <=> CoA + 3-oxodecanoyl-coa  (cytosol)
   Genes: Hadhb or Scp2

774. GapFill-R04743
   NAD+ + (s)-3-hydroxydecanoyl-coa <=> H+ + NADH + 3-oxodecanoyl-coa  (cytosol)
   Genes: Ehhadh or Hadha or Hadh

775. Very-Long-Chain 3-Oxoacyl Coenzyme A Synthase
   H+ + Lignoceroyl coenzyme A + malonyl coa c24h33n7o19p3s => co2 + CoA + 3-oxohexacosyl coenzyme a  (cytosol)
   Genes: Elovl5 or Elovl1 or Elovl4 or Elovl3 or Elovl7 or LOC100763438 or Elovl2

776. Very-Long-Chain 3-Oxoacyl Coenzyme A Reductase
   H+ + NADPH + 3-oxohexacosyl coenzyme a => NADP+ + 3-hydroxyhexacosanoyl coenzyme a  (cytosol)
   Genes: Hsd17b12

777. Very-Long-Chain (3R)-3-Hydroxyacyl Coenzyme A Dehydratase
   3-hydroxyhexacosanoyl coenzyme a => h2o + (2e)-hexacosenoyl coenzyme a  (cytosol)
   Genes: Hacd3 or Higd2a or Hacd1 or Hacd4 or Hacd2

778. Very-Long-Chain Enoyl Coenzyme A Reductase
   H+ + NADPH + (2e)-hexacosenoyl coenzyme a => NADP+ + hexacosanoyl coa n c260coa c47h82n7o17p3s  (cytosol)
   Genes: Tecr or Tecrl

779. fatty-acid--CoA ligase (n-C26:0)
   atp c10h12n5o13p3 + CoA + Hexacosanoic acid <=> amp c10h12n5o7p + diphosphate + hexacosanoyl coa n c260coa c47h82n7o17p3s  (cytosol)
   Genes: Slc27a5

780. Palmitoyl Coenzyme A Hydrolase
   h2o + hexacosanoyl coa n c260coa c47h82n7o17p3s => H+ + CoA + Hexacosanoic acid  (cytosol)
   Genes: LOC100753222 or LOC100753824 or Acot7 or Baat or LOC100756541 or Them5 or Them4 or LOC100772859 or LOC100773433 or LOC118238884

781. Very-Long-Chain 3-Oxoacyl Coenzyme A Synthase
   H+ + nervonyl coenzyme a + malonyl coa c24h33n7o19p3s => co2 + CoA + 3-oxo-hexacosenoyl coenzyme a  (cytosol)
   Genes: Elovl5 or Elovl1 or Elovl4 or Elovl3 or Elovl7 or LOC100763438 or Elovl2

782. Very-Long-Chain 3-Oxoacyl Coenzyme A Reductase
   H+ + NADPH + 3-oxo-hexacosenoyl coenzyme a => NADP+ + 3(s)-hydroxy-hexacosenoyl coenzyme a  (cytosol)
   Genes: Hsd17b12

783. Very-Long-Chain (3R)-3-Hydroxyacyl Coenzyme A Dehydratase
   3(s)-hydroxy-hexacosenoyl coenzyme a => h2o + trans,cis-2,17-hexacosadienoyl coenzyme a  (cytosol)
   Genes: Hacd3 or Higd2a or Hacd1 or Hacd4 or Hacd2

784. Very-Long-Chain Enoyl Coenzyme A Reductase
   H+ + NADPH + trans,cis-2,17-hexacosadienoyl coenzyme a => NADP+ + 17z-hexacosenoyl coenzyme a  (cytosol)
   Genes: Tecr or Tecrl

785. Long-Chain-Fatty-Acid Coenzyme A Ligase
   atp c10h12n5o13p3 + CoA + 17z-hexacosenoic acid <=> amp c10h12n5o7p + diphosphate + 17z-hexacosenoyl coenzyme a  (cytosol)
   Genes: Acsl4 or Acsbg1 or Acsl3 or Acsbg2 or Slc27a2 or Acsl1 or Acsl6 or Acsl5

786. Palmitoyl Coenzyme A Hydrolase
   h2o + 17z-hexacosenoyl coenzyme a => H+ + CoA + 17z-hexacosenoic acid  (cytosol)
   Genes: LOC100753222 or LOC100753824 or Acot7 or Baat or LOC100756541 or Them5 or Them4 or LOC100772859 or LOC100773433 or LOC118238884

787. Very-Long-Chain 3-Oxoacyl Coenzyme A Synthase
   H+ + malonyl coa c24h33n7o19p3s + 6Z,9Z-octadecadienoyl-CoA => co2 + CoA + 3-oxo-eicosadienoyl coenzyme a  (cytosol)
   Genes: Elovl5 or Elovl1 or Elovl4 or Elovl3 or Elovl7 or LOC100763438 or Elovl2

788. Very-Long-Chain 3-Oxoacyl Coenzyme A Reductase
   H+ + NADPH + 3-oxo-eicosadienoyl coenzyme a => NADP+ + 3(s)-hydroxy-3-oxo-eicosadienoyl coenzyme a  (cytosol)
   Genes: Hsd17b12

789. Very-Long-Chain (3R)-3-Hydroxyacyl Coenzyme A Dehydratase
   3(s)-hydroxy-3-oxo-eicosadienoyl coenzyme a => h2o + trans,cis-2,8,11-eicosatrienoyl coenzyme a  (cytosol)
   Genes: Hacd3 or Higd2a or Hacd1 or Hacd4 or Hacd2

790. Very-Long-Chain Enoyl Coenzyme A Reductase
   H+ + NADPH + trans,cis-2,8,11-eicosatrienoyl coenzyme a => NADP+ + 8z,11z-eicosadienoyl coenzyme a  (cytosol)
   Genes: Tecr or Tecrl

791. Long-Chain-Fatty-Acid Coenzyme A Ligase
   atp c10h12n5o13p3 + CoA + 8z,11z-eicosadienoic acid <=> amp c10h12n5o7p + diphosphate + 8z,11z-eicosadienoyl coenzyme a  (cytosol)
   Genes: Acsl4 or Acsbg1 or Acsl3 or Acsbg2 or Slc27a2 or Acsl1 or Acsl6 or Acsl5

792. Palmitoyl Coenzyme A Hydrolase
   h2o + 8z,11z-eicosadienoyl coenzyme a => H+ + CoA + 8z,11z-eicosadienoic acid  (cytosol)
   Genes: LOC100753222 or LOC100753824 or Acot7 or Baat or LOC100756541 or Them5 or Them4 or LOC100772859 or LOC100773433 or LOC118238884

793. HMR 2365
   H+ + o2 + NADPH + 8z,11z-eicosadienoyl coenzyme a => 2 h2o + NADP+ + 5z,8z,11z-eicosatrienoyl coenzyme a  (cytosol)
   Genes: Fads2 or Fads1 or Fads3

794. Long-Chain-Fatty-Acid Coenzyme A Ligase
   atp c10h12n5o13p3 + CoA + 5z,8z,11z-eicosatrienoic acid <=> amp c10h12n5o7p + H+ + diphosphate + 5z,8z,11z-eicosatrienoyl coenzyme a  (cytosol)
   Genes: Acsl4 or Acsbg1 or Acsl3 or Acsbg2 or Slc27a2 or Acsl1 or Acsl6 or Acsl5

795. Palmitoyl Coenzyme A Hydrolase
   h2o + 5z,8z,11z-eicosatrienoyl coenzyme a => CoA + 5z,8z,11z-eicosatrienoic acid  (cytosol)
   Genes: LOC100753222 or LOC100753824 or Acot7 or Baat or LOC100756541 or Them5 or Them4 or LOC100772859 or LOC100773433 or LOC118238884

796. Very-Long-Chain 3-Oxoacyl Coenzyme A Synthase
   H+ + adrenyl coenzyme a + malonyl coa c24h33n7o19p3s => co2 + CoA + 3-oxo-tetracosa-9,12,15,18-all-cis-tetraenoyl-coa  (cytosol)
   Genes: Elovl5 or Elovl1 or Elovl4 or Elovl3 or Elovl7 or LOC100763438 or Elovl2

797. RE3154
   H+ + NADPH + 3-oxo-tetracosa-9,12,15,18-all-cis-tetraenoyl-coa <=> NADP+ + 3(s)-hydroxy-tetracosa-12,15,18,21-all-cis-tetraenoyl-coa  (cytosol)

798. RE3175
   H+ + NADPH + 3-oxo-tetracosa-12,15,18,21-all-cis-tetraenoyl-coa <=> NADP+ + 3(s)-hydroxy-tetracosa-12,15,18,21-all-cis-tetraenoyl-coa  (cytosol)

799. RE3176
   3(s)-hydroxy-tetracosa-12,15,18,21-all-cis-tetraenoyl-coa <=> h2o + trans,cis,cis,cis,cis-2,12,15,18,21-tetracosapentaenoyl-coa  (cytosol)

800. RE3173
   H+ + NADPH + trans,cis,cis,cis,cis-2,12,15,18,21-tetracosapentaenoyl-coa <=> NADP+ + all-cis-12,15,18,21-tetracosatetraenoyl-coa  (cytosol)

801. Long-Chain-Fatty-Acid Coenzyme A Ligase
   atp c10h12n5o13p3 + CoA + 12z,15z,18z,21z-tetracosatetraenoic acid <=> amp c10h12n5o7p + diphosphate + all-cis-12,15,18,21-tetracosatetraenoyl-coa  (cytosol)
   Genes: Acsl4 or Acsbg1 or Acsl3 or Acsbg2 or Slc27a2 or Acsl1 or Acsl6 or Acsl5

802. Palmitoyl Coenzyme A Hydrolase
   h2o + all-cis-12,15,18,21-tetracosatetraenoyl-coa => H+ + CoA + 12z,15z,18z,21z-tetracosatetraenoic acid  (cytosol)
   Genes: LOC100753222 or LOC100753824 or Acot7 or Baat or LOC100756541 or Them5 or Them4 or LOC100772859 or LOC100773433 or LOC118238884

803. b-ketoacyl synthetase (palmitate, n-C16:0), EC 2.3.1.41, 2.3.1.85
   20 H+ + 14 NADPH + acetyl-coa + 7 malonyl coa c24h33n7o19p3s => 6 h2o + 7 co2 + 14 NADP+ + 8 CoA + hexadecanoate (n-c16:0)  (cytosol)
   Genes: Fasn or (Fasn and LOC100763438) or Elovl5 or Elovl2

804. RE3103
   H+ + gamma-linolenoyl-coa + malonyl coa c24h33n7o19p3s => co2 + CoA + 3-oxo-dihomo-gama-linolenoyl-coa  (cytosol)
   Genes: Elovl4 or LOC100763438 or Elovl5 or Elovl2

805. RE3165
   H+ + dihomo-gamma-linolenyl coenzyme a + malonyl coa c24h33n7o19p3s => co2 + CoA + 3-oxo-docosa-cis,cis,cis-10,13,16-trienoyl-coa  (cytosol)
   Genes: Elovl4 or LOC100763438 or Elovl5 or Elovl2

806. RE3166
   H+ + NADPH + 3-oxo-docosa-cis,cis,cis-10,13,16-trienoyl-coa <=> NADP+ + 3(s)-hydroxy-10,13,16-all-cis-docosatrienoyl-coa  (cytosol)

807. RE3167
   3(s)-hydroxy-10,13,16-all-cis-docosatrienoyl-coa <=> h2o + trans,cis,cis,cis-2,10,13,16-docosatetraenoyl-coa  (cytosol)

808. RE3168
   H+ + NADPH + trans,cis,cis,cis-2,10,13,16-docosatetraenoyl-coa <=> NADP+ + cis,cis,cis-10,13,16-docosatrienoyl-coa  (cytosol)

809. Long-Chain-Fatty-Acid Coenzyme A Ligase
   atp c10h12n5o13p3 + CoA + 10z,13z,16z-docosatriynoic acid <=> amp c10h12n5o7p + diphosphate + cis,cis,cis-10,13,16-docosatrienoyl-coa  (cytosol)
   Genes: Acsl4 or Acsbg1 or Acsl3 or Acsbg2 or Slc27a2 or Acsl1 or Acsl6 or Acsl5

810. Palmitoyl Coenzyme A Hydrolase
   h2o + cis,cis,cis-10,13,16-docosatrienoyl-coa => H+ + CoA + 10z,13z,16z-docosatriynoic acid  (cytosol)
   Genes: LOC100753222 or LOC100753824 or Acot7 or Baat or LOC100756541 or Them5 or Them4 or LOC100772859 or LOC100773433 or LOC118238884

811. RE3170
   H+ + eicosatetranoyl coenzyme a + malonyl coa c24h33n7o19p3s => co2 + CoA + 3-oxo-docosa-10,13,16,19-all-cis-tetraenoyl-coa  (cytosol)
   Genes: Elovl4 or LOC100763438 or Elovl5 or Elovl2

812. RE3171
   H+ + NADPH + 3-oxo-docosa-10,13,16,19-all-cis-tetraenoyl-coa <=> NADP+ + 3(s)-hydroxy-docosa-10,13,16,19-all-cis-tetraenoyl-coa  (cytosol)

813. RE3172
   3(s)-hydroxy-docosa-10,13,16,19-all-cis-tetraenoyl-coa <=> h2o + trans,cis,cis,cis,cis-2,10,13,16,19-docosapentaenoyl-coa  (cytosol)

814. RE3169
   H+ + NADPH + trans,cis,cis,cis,cis-2,10,13,16,19-docosapentaenoyl-coa <=> NADP+ + all-cis-10,13,16,19-docosatetraenoyl-coa  (cytosol)

815. Long-Chain-Fatty-Acid Coenzyme A Ligase
   atp c10h12n5o13p3 + CoA + 10z,13z,16z,19z-docosatetraenoic acid <=> amp c10h12n5o7p + diphosphate + all-cis-10,13,16,19-docosatetraenoyl-coa  (cytosol)
   Genes: Acsl4 or Acsbg1 or Acsl3 or Acsbg2 or Slc27a2 or Acsl1 or Acsl6 or Acsl5

816. Palmitoyl Coenzyme A Hydrolase
   h2o + all-cis-10,13,16,19-docosatetraenoyl-coa => H+ + CoA + 10z,13z,16z,19z-docosatetraenoic acid  (cytosol)
   Genes: LOC100753222 or LOC100753824 or Acot7 or Baat or LOC100756541 or Them5 or Them4 or LOC100772859 or LOC100773433 or LOC118238884

817. RE3174
   H+ + malonyl coa c24h33n7o19p3s + all-cis-10,13,16,19-docosatetraenoyl-coa => co2 + CoA + 3-oxo-tetracosa-12,15,18,21-all-cis-tetraenoyl-coa  (cytosol)
   Genes: Elovl4 or LOC100763438 or Elovl5 or Elovl2

818. acyl-CoA dehydrogenase (n-9,C18:1)
   FAD + 9-octadecenoyl-coa; cis-9-octadecenoyl-coa => FADH2 + (2E,9Z)-octadecadienoyl-CoA(4-)  (mitochondrion)
   Genes: Acadl or Acadvl or Acad9

819. acyl-CoA dehydrogenase (n-3,C18:3)
   FAD => FADH2  (mitochondrion)
   Genes: Acadl or Acadvl or Acad9

820. acyl-CoA oxidase (n-3,C20:4)
   o2 + eicosatetranoyl-coa; (8z,11z,14z,17z)-eicosatetraenoyl-coa => hydrogen peroxide + eicosa-2e,8z,11z,14z,17z-pentaenoyl-coa  (peroxisome)
   Genes: Acox1

821. 3-hydroxyacyl-CoA dehydratase (n-3,C20:4)
   h2o + eicosa-2e,8z,11z,14z,17z-pentaenoyl-coa <=> 3(s)-hydroxy-all-cis-8,11,14,17-eicosatetraenoyl-coa  (peroxisome)
   Genes: Hsd17b4 or Ehhadh

822. 3-hydroxyacyl-CoA dehydrogenase (n-3,C20:4)
   NAD+ + 3(s)-hydroxy-all-cis-8,11,14,17-eicosatetraenoyl-coa => H+ + NADH + 3-oxo-eicosa-8,11,14,17-all-cis-tetraenoyl-coa  (peroxisome)
   Genes: Hsd17b4 or Ehhadh

823. acetyl-CoA C-acyltransferase (n-3,C20:4)
   CoA + 3-oxo-eicosa-8,11,14,17-all-cis-tetraenoyl-coa => acetyl-coa + stearidonyl coenzyme a  (peroxisome)
   Genes: LOC100754813 or LOC100753943

824. acyl-CoA dehydrogenase (n-3,C22:5)
   clupanodonyl coa + FAD => FADH2 + 2-trans-7,10,13,16,19-all-cis-docosahexaenoyl-coa  (peroxisome)
   Genes: Acox1

825. 3-hydroxyacyl-CoA dehydratase (n-3,C22:5)
   h2o + 2-trans-7,10,13,16,19-all-cis-docosahexaenoyl-coa <=> 3(s)-hydroxy-docosa-7,10,13,16,19-all-cis-pentaenoyl-coa  (peroxisome)
   Genes: Hsd17b4 or Ehhadh

826. 3-hydroxyacyl-CoA dehydrogenase (n-3,C22:5)
   NAD+ + 3(s)-hydroxy-docosa-7,10,13,16,19-all-cis-pentaenoyl-coa => H+ + NADH + 3-oxo-docosa-7,10,13,16,19-all-cis-pentaenoyl-coa  (peroxisome)
   Genes: Hsd17b4 or Ehhadh

827. acetyl-CoA C-acyltransferase (n-3,C22:5)
   CoA + 3-oxo-docosa-7,10,13,16,19-all-cis-pentaenoyl-coa => acetyl-coa + timnodonyl coenzyme a  (peroxisome)
   Genes: LOC100754813 or LOC100753943

828. acyl-CoA oxidase (n-6,C24:4)
   o2 + tetracosatetraenoyl coenzyme a => hydrogen peroxide + 2-trans-9,12,15,18-all-cis-tetracosapentaenoyl-coa  (peroxisome)
   Genes: Acox1

829. 3-hydroxyacyl-CoA dehydratase (n-6,C24:4)
   h2o + 2-trans-9,12,15,18-all-cis-tetracosapentaenoyl-coa <=> 3(s)-hydroxy-tetracosa-12,15,18,21-all-cis-tetraenoyl-coa  (peroxisome)
   Genes: Hsd17b4 or Ehhadh

830. 3-hydroxyacyl-CoA dehydrogenase (n-6,C24:4)
   NAD+ + 3(s)-hydroxy-tetracosa-12,15,18,21-all-cis-tetraenoyl-coa => H+ + NADH + 3-oxo-tetracosa-9,12,15,18-all-cis-tetraenoyl-coa  (peroxisome)
   Genes: Hsd17b4 or Ehhadh

831. acetyl-CoA C-acyltransferase (n-6,C24:4)
   CoA + 3-oxo-tetracosa-9,12,15,18-all-cis-tetraenoyl-coa => acetyl-coa + adrenyl coenzyme a  (peroxisome)
   Genes: LOC100754813 or LOC100753943

832. acyl-CoA oxidase (n-6,C24:5)
   o2 + tetracosapentaenoyl coenzyme a, n-6 => hydrogen peroxide + (6Z,9Z,12Z,15Z)-tetracosahexaenoyl-CoA  (peroxisome)
   Genes: Acox1

833. 3-hydroxyacyl-CoA dehydratase (n-6,C24:5)
   h2o + (6Z,9Z,12Z,15Z)-tetracosahexaenoyl-CoA <=> (S)-3-hydroxy-(6Z,9Z,12Z,15Z,18Z)-tetracosapentaenoyl-CoA  (peroxisome)
   Genes: Hsd17b4 or Ehhadh

834. 3-hydroxyacyl-CoA dehydrogenase (n-6,C24:5)
   NAD+ + (S)-3-hydroxy-(6Z,9Z,12Z,15Z,18Z)-tetracosapentaenoyl-CoA => H+ + NADH + (6Z,9Z,12Z,15Z,18Z)-3-oxotetracosapentaenoyl-CoA(4-)  (peroxisome)
   Genes: Hsd17b4 or Ehhadh

835. acetyl-CoA C-acyltransferase (n-6,C24:5)
   CoA + (6Z,9Z,12Z,15Z,18Z)-3-oxotetracosapentaenoyl-CoA(4-) => acetyl-coa + docosa-4,7,10,13,16-pentaenoyl coenzyme a  (peroxisome)
   Genes: LOC100754813 or LOC100753943

836. acyl-CoA oxidase (n-3,C24:6)
   o2 + tetracosahexaenoyl coenzyme a => hydrogen peroxide + coa molecule that has a modified version of the same 24-carbon fatty acid, with a hydroxyl group added at the third carbon position  (peroxisome)
   Genes: Acox1

837. 3-hydroxyacyl-CoA dehydratase (n-3,C24:6)
   h2o + coa molecule that has a modified version of the same 24-carbon fatty acid, with a hydroxyl group added at the third carbon position <=> (3s)-hydroxy-tetracosa-6,9,12,15,18,21-all-cis-hexaenoyl coenzyme a  (peroxisome)
   Genes: Hsd17b4 or Ehhadh

838. 3-hydroxyacyl-CoA dehydrogenase (n-3,C24:6)
   NAD+ + (3s)-hydroxy-tetracosa-6,9,12,15,18,21-all-cis-hexaenoyl coenzyme a => H+ + NADH + 3-oxo-(6Z,9Z,12Z,15Z,18Z,21Z)-tetracosahexaenoyl-CoA  (peroxisome)
   Genes: Hsd17b4 or Ehhadh

839. acetyl-CoA C-acyltransferase (n-3,C24:6)
   CoA + 3-oxo-(6Z,9Z,12Z,15Z,18Z,21Z)-tetracosahexaenoyl-CoA => acetyl-coa + cervonyl coenzyme a  (peroxisome)
   Genes: LOC100754813 or LOC100753943

840. acyl-CoA oxidase (n-3,C22:6)
   o2 + cervonyl coenzyme a => hydrogen peroxide + (2E,4Z,7Z,10Z,13Z,16Z,19Z)-docosaheptaenoyl-coenzyme A  (peroxisome)
   Genes: Acox1

841. 3-hydroxyacyl-CoA dehydratase (n-3,C22:6)
   h2o + (2E,4Z,7Z,10Z,13Z,16Z,19Z)-docosaheptaenoyl-coenzyme A <=> 3(s)-hydroxy-docosa-7,10,13,16-all-cis-tetraenoyl-coa  (peroxisome)
   Genes: Hsd17b4 or Ehhadh

842. 3-hydroxyacyl-CoA dehydrogenase (n-3,C22:6)
   NAD+ + 3(s)-hydroxy-docosa-7,10,13,16-all-cis-tetraenoyl-coa => H+ + NADH + (7Z,10Z,13Z,16Z)-3-oxodocosatetraenoyl-CoA(4-)  (peroxisome)
   Genes: Hsd17b4 or Ehhadh

843. acetyl-CoA C-acyltransferase (n-3,C22:6)
   CoA + (7Z,10Z,13Z,16Z)-3-oxodocosatetraenoyl-CoA(4-) => acetyl-coa + timnodonyl coenzyme a  (peroxisome)
   Genes: LOC100754813 or LOC100753943

844. acyl-CoA oxidase (n-C26:0)
   o2 + hexacosanoyl coa n c260coa c47h82n7o17p3s => hydrogen peroxide + trans-2,3-dehydrohexacosanoyl-coa  (peroxisome)
   Genes: Acox1

845. 3-hydroxyacyl-CoA dehydratase (n-C26:0)
   h2o + trans-2,3-dehydrohexacosanoyl-coa <=> 3-hydroxyhexacosanoyl coa  (peroxisome)
   Genes: Hsd17b4 or Ehhadh

846. acetyl-CoA C-acyltransferase (n-C26:0)
   CoA + 3-hydroxyhexacosanoyl coa => acetyl-coa + Lignoceroyl coenzyme A  (peroxisome)
   Genes: LOC100754813 or LOC100753943

847. acyl-CoA oxidase (n-C24:0)
   o2 + Lignoceroyl coenzyme A => hydrogen peroxide + (2e)-tetracosenoyl-coa  (peroxisome)
   Genes: Acox1

848. 3-hydroxyacyl-CoA dehydratase (n-C24:0)
   h2o + (2e)-tetracosenoyl-coa <=> 3-hydroxytetracosanoyl-coa  (peroxisome)
   Genes: Hsd17b4 or Ehhadh

849. 3-hydroxyacyl-CoA dehydrogenase (n-C24:0)
   NAD+ + 3-hydroxytetracosanoyl-coa => H+ + NADH + 3-oxotetracosanoyl-coa  (peroxisome)
   Genes: Hsd17b4 or Ehhadh

850. acetyl-CoA C-acyltransferase (n-C24:0)
   CoA + 3-oxotetracosanoyl-coa => acetyl-coa + docosanoyl coenzyme a  (peroxisome)
   Genes: LOC100754813 or LOC100753943

851. acyl-CoA oxidase (n-C22:0)
   o2 + docosanoyl coenzyme a => hydrogen peroxide + (2e)-docosenoyl coenzyme a  (peroxisome)
   Genes: Acox1

852. 3-hydroxyacyl-CoA dehydratase (n-C22:0)
   h2o + (2e)-docosenoyl coenzyme a <=> 3-hydroxydocosanoyl-coa (4-)  (peroxisome)
   Genes: Hsd17b4 or Ehhadh

853. 3-hydroxyacyl-CoA dehydrogenase (n-C22:0)
   NAD+ + 3-hydroxydocosanoyl-coa (4-) => H+ + NADH + 3-oxodocosanoyl-coa(4-)  (peroxisome)
   Genes: Hsd17b4 or Ehhadh

854. acetyl-CoA C-acyltransferase (n-C22:0)
   CoA + 3-oxodocosanoyl-coa(4-) => acetyl-coa + arachidyl coenzyme a  (peroxisome)
   Genes: LOC100754813 or LOC100753943

855. acyl-CoA oxidase (n-C20:0)
   o2 + arachidyl coenzyme a => hydrogen peroxide + trans-2-icosenoyl-CoA(4-)  (peroxisome)
   Genes: Acox1

856. 3-hydroxyacyl-CoA dehydratase (n-C20:0)
   h2o + trans-2-icosenoyl-CoA(4-) <=> 3-hydroxyeicosanoyl-coa (4-)  (peroxisome)
   Genes: Hsd17b4 or Ehhadh

857. 3-hydroxyacyl-CoA dehydrogenase (n-C20:0)
   NAD+ + 3-hydroxyeicosanoyl-coa (4-) => H+ + NADH + 3-oxoicosanoyl-coa(4-)  (peroxisome)
   Genes: Hsd17b4 or Ehhadh

858. acetyl-CoA C-acyltransferase (n-C20:0)
   CoA + 3-oxoicosanoyl-coa(4-) => acetyl-coa + stearoyl-coa (n-c18:0coa)  (peroxisome)
   Genes: LOC100754813 or LOC100753943

859. acyl-CoA oxidase (n-C18:0)
   o2 + stearoyl-coa (n-c18:0coa) => hydrogen peroxide + trans-octadec-2-enoyl-coa  (peroxisome)
   Genes: Acox1

860. peroxisomal acyl-CoA thioesterase (C18:12)
   h2o + trans-octadec-2-enoyl-coa => H+ + CoA + elaidate  (peroxisome)
   Genes: Them5 or LOC100773433

861. fatty-acid--CoA ligase (n-C18:13)
   CoA + atp c10h12n5o13p3 + elaidate => diphosphate + amp c10h12n5o7p + trans-octadec-2-enoyl-coa  (peroxisome)
   Genes: Acsl1 or Acsl3 or Acsl4 or Acsl5 or Acsl6 or Acsbg1 or Acsbg2 or LOC100773414

862. 3-hydroxyacyl-CoA dehydratase (n-C18:0)
   h2o + trans-octadec-2-enoyl-coa <=> 3-hydroxyoctadecanoyl-coa(4-)  (peroxisome)
   Genes: Hsd17b4 or Ehhadh

863. 3-hydroxyacyl-CoA dehydrogenase (n-C18:0)
   NAD+ + 3-hydroxyoctadecanoyl-coa(4-) => H+ + NADH + 3-oxooctadecanoyl-coa(4-)  (peroxisome)
   Genes: Hsd17b4 or Ehhadh

864. acetyl-CoA C-acyltransferase (n-C18:0)
   CoA + 3-oxooctadecanoyl-coa(4-) => acetyl-coa + palmitoyl-coa (n-c16:0coa)  (peroxisome)
   Genes: LOC100754813 or LOC100753943

865. acyl-CoA oxidase (n-C16:0)
   o2 + palmitoyl-coa (n-c16:0coa) => hydrogen peroxide + trans-hexadec-2-enoyl-coa  (peroxisome)
   Genes: Acox1

866. 3-hydroxyacyl-CoA dehydratase (n-C16:0)
   h2o + trans-hexadec-2-enoyl-coa <=> (s)-3-hydroxyhexadecanoyl-coa  (peroxisome)
   Genes: Ehhadh

867. 3-hydroxyacyl-CoA dehydrogenase (n-C16:0)
   NAD+ + (s)-3-hydroxyhexadecanoyl-coa => H+ + NADH + 3-oxohexadecanoyl-coa  (peroxisome)
   Genes: Hsd17b4 or Ehhadh

868. acetyl-CoA C-acyltransferase (n-C16:0), EC 2.3.1.155, 2.3.1.16, 2.3.1.9
   CoA + 3-oxohexadecanoyl-coa => acetyl-coa + tetradecanoyl-coa (n-c14:0coa)  (peroxisome)
   Genes: LOC100754813 or LOC100753943

869. acyl-CoA oxidase (n-C14:0)
   o2 + tetradecanoyl-coa (n-c14:0coa) => hydrogen peroxide + (2e)-tetradecenoyl coenzyme a  (peroxisome)
   Genes: Acox3 or Acox1

870. 3-hydroxyacyl-CoA dehydratase (n-C14:0)
   h2o + (2e)-tetradecenoyl coenzyme a <=> (s)-3-hydroxytetradecanoyl-coa  (peroxisome)
   Genes: Hsd17b4 or Ehhadh

871. 3-hydroxyacyl-CoA dehydrogenase (n-C14:0)
   NAD+ + (s)-3-hydroxytetradecanoyl-coa => H+ + NADH + 3-oxotetradecanoyl-coa  (peroxisome)
   Genes: Hsd17b4 or Ehhadh

872. acetyl-CoA C-acyltransferase (n-C14:0), EC 2.3.1.16, 2.3.1.9
   CoA + 3-oxotetradecanoyl-coa => acetyl-coa + dodecanoyl-coa (n-c12:0coa)  (peroxisome)
   Genes: LOC100754813 or LOC100753943

873. acyl-CoA oxidase (n-C12:0)
   o2 + dodecanoyl-coa (n-c12:0coa) => hydrogen peroxide + trans-dodec-2-enoyl-coa  (peroxisome)
   Genes: Acox3 or Acox1

874. 3-hydroxyacyl-CoA dehydratase (n-C12:0)
   h2o + trans-dodec-2-enoyl-coa <=> (s)-3-hydroxydodecanoyl-coa  (peroxisome)
   Genes: Ehhadh

875. 3-hydroxyacyl-CoA dehydrogenase (n-C12:0)
   NAD+ + (s)-3-hydroxydodecanoyl-coa => H+ + NADH + 3-oxododecanoyl-coa  (peroxisome)
   Genes: Hsd17b4 or Ehhadh

876. acetyl-CoA C-acyltransferase (n-C12:0), EC 2.3.1.9
   CoA + 3-oxododecanoyl-coa => acetyl-coa + decanoyl-coa (n-c10:0coa)  (peroxisome)
   Genes: LOC100754813 or LOC100753943

877. peroxisomal acyl-CoA thioesterase (C10:0)
   h2o + decanoyl-coa (n-c10:0coa) => H+ + CoA + decanoate (n-c10:0)  (peroxisome)
   Genes: Them5 or LOC100773433

878. Fatty acid CoA ligase decanoate peroxisomal, EC 6.2.1.3
   CoA + atp c10h12n5o13p3 + decanoate (n-c10:0) <=> diphosphate + amp c10h12n5o7p + decanoyl-coa (n-c10:0coa)  (peroxisome)
   Genes: Mecr

879. acyl-CoA oxidase (n-C10:0)
   o2 + decanoyl-coa (n-c10:0coa) => hydrogen peroxide + trans-dec-2-enoyl-coa  (peroxisome)
   Genes: Acox3 or Acox1

880. 3-hydroxyacyl-CoA dehydratase (n-C10:0)
   h2o + trans-dec-2-enoyl-coa <=> (s)-3-hydroxydecanoyl-coa  (peroxisome)
   Genes: Ehhadh

881. (S)-Hydroxydecanoyl-CoA:NAD+ oxidoreductase Fatty acid elongation in mitochondria / Fatty acid metabolism EC:1.1.1.211 EC:1.1.1.35
   NAD+ + (s)-3-hydroxydecanoyl-coa => H+ + NADH + 3-oxodecanoyl-coa  (peroxisome)
   Genes: Ehhadh

882. acetyl-CoA C-acyltransferase (n-C10:0), EC 2.3.1.16, 2.3.1.9
   CoA + 3-oxodecanoyl-coa => acetyl-coa + octanoyl-coa (n-c8:0coa)  (peroxisome)
   Genes: LOC100754813 or LOC100753943

883. acyl-CoA oxidase (n-C8:0)
   o2 + octanoyl-coa (n-c8:0coa) => hydrogen peroxide + (2e)-octenoyl coenzyme a  (peroxisome)
   Genes: Acox1

884. 3-hydroxyacyl-CoA dehydratase (n-C8:0)
   h2o + (2e)-octenoyl coenzyme a <=> (s)-3-hydroxyoctanoyl-coa  (peroxisome)
   Genes: Hsd17b4 or Ehhadh

885. 3-hydroxyacyl-CoA dehydrogenase (n-C8:0)
   NAD+ + (s)-3-hydroxyoctanoyl-coa => H+ + NADH + 3-oxo-octanoyl coenzyme a  (peroxisome)
   Genes: Hsd17b4 or Ehhadh

886. acetyl-CoA C-acyltransferase (n-C8:0)
   CoA + 3-oxo-octanoyl coenzyme a => acetyl-coa + hexanoyl-coa (n-c6:0coa)  (peroxisome)
   Genes: LOC100754813 or LOC100753943

887. acyl-CoA oxidase (n-C6:0)
   o2 + hexanoyl-coa (n-c6:0coa) => hydrogen peroxide + trans-hex-2-enoyl-coa  (peroxisome)
   Genes: Acox1

888. 3-hydroxyacyl-CoA dehydratase (n-C6:0)
   h2o + trans-hex-2-enoyl-coa <=> (S)-3-Hydroxyhexanoyl-CoA  (peroxisome)
   Genes: Hsd17b4 or Ehhadh

889. 3-hydroxyacyl-CoA dehydrogenase (n-C6:0)
   NAD+ + (S)-3-Hydroxyhexanoyl-CoA => H+ + NADH + 3-oxohexanoyl-coa  (peroxisome)
   Genes: Hsd17b4 or Ehhadh

890. acetyl-CoA C-acyltransferase (n-C6:0)
   CoA + 3-oxohexanoyl-coa => acetyl-coa + butanoyl-coa  (peroxisome)
   Genes: LOC100754813 or LOC100753943

891. Butanoyl-CoA:oxygen 2-oxidoreductase
   o2 + butanoyl-coa => hydrogen peroxide + crotonoyl-coa  (peroxisome)
   Genes: Acox1

892. peroxisomal acyl-CoA thioesterase (C8:0)
   h2o + octanoyl-coa (n-c8:0coa) => H+ + CoA + octanoate (n-c8:0)  (peroxisome)
   Genes: LOC100761464 or Acot7 or LOC100773433 or LOC100773723

893. fatty-acid--CoA ligase (n-C8:0)
   CoA + atp c10h12n5o13p3 + octanoate (n-c8:0) => diphosphate + amp c10h12n5o7p + octanoyl-coa (n-c8:0coa)  (peroxisome)
   Genes: LOC100767739 or LOC100767354 or Acsm3 or Acsf2

894. Octanoyl-CoA:L-carnitine O-octanoyltransferase EC:2.3.1.137
   l-carnitine + octanoyl-coa (n-c8:0coa) => CoA + octanoyl carnitine  (peroxisome)
   Genes: Crot or Crat

895. peroxisomal acyl-CoA thioesterase (C14:0)
   h2o + tetradecanoyl-coa (n-c14:0coa) => H+ + CoA + tetradecanoate (n-c14:0)  (peroxisome)
   Genes: Them5 or LOC100773433

896. fatty-acid--CoA ligase (n-C14:0)
   CoA + atp c10h12n5o13p3 + tetradecanoate (n-c14:0) => diphosphate + amp c10h12n5o7p + tetradecanoyl-coa (n-c14:0coa)  (peroxisome)
   Genes: Acsl3

897. peroxisomal acyl-CoA thioesterase (C16:0), EC 3.1.2.2, 3.1.2.22
   h2o + palmitoyl-coa (n-c16:0coa) => H+ + CoA + hexadecanoate (n-c16:0)  (peroxisome)
   Genes: LOC100761464 or LOC100772859 or LOC100773723 or LOC100753522 or LOC100753222 or Ppt1 or Ppt2

898. fatty-acid--CoA ligase (n-C16:0)
   CoA + atp c10h12n5o13p3 + hexadecanoate (n-c16:0) => diphosphate + amp c10h12n5o7p + palmitoyl-coa (n-c16:0coa)  (peroxisome)
   Genes: Acsl1 or Acsl3 or Acsbg1 or Acsl4 or Acsl6 or LOC100772169 or Acsbg2 or Acsl5 or LOC100773414 or Slc27a3

899. peroxisomal acyl-CoA thioesterase (C18:0)
   h2o + stearoyl-coa (n-c18:0coa) => H+ + CoA + octadecanoate (n-c18:0)  (peroxisome)
   Genes: LOC100761464 or LOC100772859 or LOC100773723 or LOC100753522 or LOC100773433 or Baat

900. fatty-acid--CoA ligase (n-C18:0)
   CoA + atp c10h12n5o13p3 + octadecanoate (n-c18:0) => diphosphate + amp c10h12n5o7p + stearoyl-coa (n-c18:0coa)  (peroxisome)
   Genes: Acsl1 or Acsl3 or Acsl4 or Acsl5 or Acsl6 or Acsbg1 or Acsbg2 or LOC100773414

901. peroxisomal acyl-CoA thioesterase (C20:0)
   h2o + arachidyl coenzyme a => H+ + CoA + arachidate  (peroxisome)
   Genes: LOC100761464 or LOC100772859 or LOC100773723 or LOC100753522 or Ppt1 or LOC100773433

902. fatty-acid--CoA ligase (n-C20:0)
   CoA + atp c10h12n5o13p3 + arachidate => diphosphate + amp c10h12n5o7p + arachidyl coenzyme a  (peroxisome)
   Genes: Acsl1 or Acsl3 or Acsl4 or Acsl5 or Acsl6 or Acsbg2 or LOC100773414

903. peroxisomal acyl-CoA thioesterase (C22:0)
   h2o + docosanoyl coenzyme a => H+ + CoA + behenate, docosanoate  (peroxisome)
   Genes: LOC100761464 or LOC100772859 or LOC100773723 or LOC100753522 or LOC100773433 or Baat

904. fatty-acid--CoA ligase (n-C22:0)
   CoA + atp c10h12n5o13p3 + behenate, docosanoate => diphosphate + amp c10h12n5o7p + docosanoyl coenzyme a  (peroxisome)
   Genes: Acsl1 or Acsl3 or Slc27a2 or Slc27a2 or Acsl4 or Acsl6 or LOC100772169 or Acsbg2 or Acsl5 or LOC100773414

905. peroxisomal acyl-CoA thioesterase (C24:0)
   h2o + Lignoceroyl coenzyme A => H+ + CoA + lignocerate; tetracosanoic acid  (peroxisome)
   Genes: LOC100761464 or LOC100772859 or LOC100773723 or LOC100753522 or LOC100773433 or Baat

906. fatty-acid--CoA ligase (n-C24:0)
   CoA + atp c10h12n5o13p3 + lignocerate; tetracosanoic acid => diphosphate + amp c10h12n5o7p + Lignoceroyl coenzyme A  (peroxisome)
   Genes: Acsf3 or Slc27a1 or Acsbg2 or LOC100773414 or Slc27a2 or Slc27a3 or Slc27a4 or Slc27a5 or Slc27a6

907. acyl-coenzyme A thioesterase (n-C18:1CoA)
   h2o + 9-octadecenoyl-coa; cis-9-octadecenoyl-coa => H+ + CoA + octadecenoate (n-c18:1)  (cytosol)
   Genes: Acot7 or Acot11 or Acot13 or Acot12 or Them4

908. C181 fatty acid activation
   atp c10h12n5o13p3 + CoA + octadecenoate (n-c18:1) => amp c10h12n5o7p + diphosphate + octadecenoyl-coa (n-c18:1coa)  (cytosol)
   Genes: Acsl1 or Acsl3 or Acsbg1 or Acsl4 or Acsl6 or LOC100772169 or Acsbg2 or Acsl5 or LOC100773414 or Slc27a3

909. HMR 2359
   H+ + o2 + NADPH + octadecenoyl-coa (n-c18:1coa) => 2 h2o + NADP+ + 6Z,9Z-octadecadienoyl-CoA  (cytosol)
   Genes: Fads2 or Fads1 or Fads3

910. acyl-CoA thioesterase (C18:22)
   h2o + 6Z,9Z-octadecadienoyl-CoA => H+ + CoA + linoelaidic acid (all trans c18:2)  (cytosol)
   Genes: Acot7 or Acot11 or Acot13 or LOC100773433

911. fatty-acid--CoA ligase
   atp c10h12n5o13p3 + CoA + linoelaidic acid (all trans c18:2) => amp c10h12n5o7p + diphosphate + 6Z,9Z-octadecadienoyl-CoA  (cytosol)
   Genes: Acsl1 or Acsl3 or Acsbg1 or Acsl4 or Acsl6 or LOC100772169 or Acsbg2 or Acsl5 or LOC100773414 or Slc27a3

912. mitochondrial acyl-CoA thioesterase (C18:1)
   h2o + 9-octadecenoyl-coa; cis-9-octadecenoyl-coa => CoA + H+ + octadecenoate (n-c18:1); cis-9-octadecenoate  (mitochondrion)
   Genes: Acot7 or Acot11 or Acot13 or Them4 or Them5

913. alpha-Methylacyl-CoA racemase (dimethyl-nonanoyl-CoA)
   4,8 dimethylnonanoyl-coa <=> 4(s),8-dimethyl-nonanoyl-coa  (mitochondrion)
   Genes: LOC100758278

914. acyl-CoA dehydrogenase (dimethyl-nonanoyl-CoA)
   FAD + 4(s),8-dimethyl-nonanoyl-coa => FADH2 + 4(r),8-dimethyl-trans-2-nonenoyl coenzyme a  (mitochondrion)
   Genes: Acadl or Acadvl or Acad9

915. 3-hydroxyacyl-CoA dehydratase (dimethyl-nonanoyl-CoA)
   h2o + 4(r),8-dimethyl-trans-2-nonenoyl coenzyme a <=> 3(s)-hydroxy-4(r),8-dimethyl-nonanoyl-coa  (mitochondrion)
   Genes: Hadha

916. 3-hydroxyacyl-CoA dehydrogenase (dimethyl-nonanoyl-CoA)
   NAD+ + 3(s)-hydroxy-4(r),8-dimethyl-nonanoyl-coa => H+ + NADH + 3-oxo-4(r),8-dimethyl-nonanoyl-coa  (mitochondrion)
   Genes: Hadha

Subsystem: FATTY ACID METABOLISM